1581119.0 (lanl/friendlyNets): Propanoate metabolism
Organism: Corynebacterium sp. HMSC05H05
7 reactions and 7 genes.
The model file names no subsystems; reactions are grouped by the subsystem or pathway that their identifiers have in BiGG, VMH, KEGG or MetaCyc, so a group may be only a fragment of its pathway.

1. (2S,3R)-3-hydroxybutane-1,2,3-tricarboxylate pyruvate-lyase (succinate-forming), EC 4.1.3.30
   Methylisocitrate <-> Pyruvate + Succinate  (cytosol)
   Genes: WP_070476053.1

2. propanoyl-CoA:formate C-propanoyltransferase, EC 2.3.1.-, 2.3.1.54
   CoA + 2-Oxobutyrate <-> Formate + Propionyl-CoA  (cytosol)
   Genes: WP_246815204.1

3. propanoyl-CoA:oxaloacetate C-propanoyltransferase (thioester-hydrolysing, 1-carboxyethyl-forming), EC 2.3.3.5, 4.1.3.31
   H2O + Oxaloacetate + Propionyl-CoA -> 2-Methylcitrate + CoA + H+  (cytosol)
   Genes: WP_070476056.1

4. 2-Hydroxybutane-1,2,3-tricarboxylate hydro-lyase, EC 4.2.1.79
   2-Methylcitrate <-> cis-2-Methylaconitate + H2O  (cytosol)
   Genes: WP_070476050.1

5. (2S,3R)-3-Hydroxybutane-1,2,3-tricarboxylate hydro-lyase, EC 4.2.1.99
   Methylisocitrate <-> H2O + cis-2-Methylaconitate  (cytosol)
   Genes: WP_210383714.1

6. propanoyl-CoA:phosphate propanoyltransferase, EC 2.3.1.-, 2.3.1.222, 2.3.1.8
   Phosphate + Propionyl-CoA <-> Propionyl phosphate + CoA  (cytosol)
   Genes: WP_070474773.1

7. Propane-1,3-diol:NAD+ 1-oxidoreductase, EC 1.1.1.1, 1.1.1.202
   Propanal + NADH + H+ <-> Optal + NAD  (cytosol)
   Genes: WP_070474919.1

Genes: WP_070476056.1, WP_070476053.1, WP_246815204.1, WP_070474773.1, WP_070476050.1, WP_210383714.1, WP_070474919.1